iDC1458 (SBGlab/introduccion_a_FLYCOP): Glycerophospholipid Metabolism (part 1 of 2)
Organism: an organism or community that the file does not name
225 reactions and 20 genes.

1. aldose reductase acetol (ALR4x)
   H+ + Nicotinamide adenine dinucleotide reduced + Acetol => R Propane 1 2 diol + NAD+  (cytosol)
   Genes: ECW_m4302

2. Glycerophosphodiester phosphodiesterase Glycerophosphocholine (GPDDA1), EC 3.1.4.2, 3.1.4.46
   H2O + sn Glycero 3 phosphocholine => H+ + Glycerol 3 phosphate + Choline  (cytosol)
   Genes: ECW_m3708

3. glycerol 3 phosphate acyltransferase C120 (G3PAT120), EC 2.3.1.15
   Dodecanoyl ACP n C12 0ACP + Glycerol 3 phosphate => acyl carrier protein + 1 dodecanoyl sn glycerol 3 phosphate  (cytosol)
   Genes: ECW_m4407

4. 1 tetradecanoyl sn glycerol 3 phosphate O acyltransferase n C120 (AGPAT120), EC 2.3.1.51
   Dodecanoyl ACP n C12 0ACP + 1 dodecanoyl sn glycerol 3 phosphate => acyl carrier protein + 1 2 didodecanoyl sn glycerol 3 phosphate  (cytosol)
   Genes: ECW_m3288

5. CDP diacylglycerol synthetase n C120 (DASYN120), EC 2.7.7.41
   H+ + 1 2 didodecanoyl sn glycerol 3 phosphate + CTP => Diphosphate + CDP 1 2 didodecanoylglycerol  (cytosol)
   Genes: ECW_m0171

6. CDP Diacylglycerol pyrophostatase n C120 (CDAPPA120), EC 3.6.1.26
   H2O + CDP 1 2 didodecanoylglycerol => 2 H+ + 1 2 didodecanoyl sn glycerol 3 phosphate + CMP  (cytosol)
   Genes: ECW_m4270

7. Phosphatidate phosphatase n C120 (PAPA120)
   H2O + 1 2 didodecanoyl sn glycerol 3 phosphate => 1 2 Diacyl sn glycerol didodecanoyl n C12 0 + Phosphate  (cytosol)
   Genes: ECW_m1372

8. diacylglycerol kinase n C120 (DAGK120)
   1 2 Diacyl sn glycerol didodecanoyl n C12 0 + ATP => H+ + ADP + 1 2 didodecanoyl sn glycerol 3 phosphate  (cytosol)
   Genes: ECW_m4408

9. Phosphatidylglycerol synthase n C120 (PGSA120), EC 2.7.8.5
   Glycerol 3 phosphate + CDP 1 2 didodecanoylglycerol => H+ + CMP + Phosphatidylglycerophosphate didodecanoyl n C12 0  (cytosol)
   Genes: ECW_m2086

10. phosphatidylglycerol phosphate phosphatase n C140 (PGPP120), EC 3.1.3.27
   H2O + Phosphatidylglycerophosphate didodecanoyl n C12 0 => Phosphate + Phosphatidylglycerol didodecanoyl n C12 0  (cytosol)
   Genes: ECW_m0487 or ECW_m1372

11. Lysophospholipase L2 acyltransferase 2 acyl glycerophosphoethanolamine n C120 (LPLIPAL2ATE120)
   2 Acyl sn glycero 3 phosphoethanolamine n C12 0 + Phosphatidylglycerol didodecanoyl n C12 0 => sn Glycero 3 phosphoethanolamine + acyl phosphatidylglycerol n C12 0  (cytosol)
   Genes: ECW_m4127

12. Glycerophosphodiester phosphodiesterase Glycerophosphoethanolamine (GPDDA2), EC 3.1.4.2, 3.1.4.46
   H2O + sn Glycero 3 phosphoethanolamine => H+ + Glycerol 3 phosphate + Ethanolamine  (cytosol)
   Genes: ECW_m3708

13. glycerol 3 phosphate acyltransferase C140 (G3PAT140), EC 2.3.1.15
   Myristoyl ACP n C14 0ACP + Glycerol 3 phosphate => acyl carrier protein + 1 tetradecanoyl sn glycerol 3 phosphate  (cytosol)
   Genes: ECW_m4407

14. 1 tetradecanoyl sn glycerol 3 phosphate O acyltransferase n C140 (AGPAT140), EC 2.3.1.51
   Myristoyl ACP n C14 0ACP + 1 tetradecanoyl sn glycerol 3 phosphate => acyl carrier protein + 1 2 ditetradecanoyl sn glycerol 3 phosphate  (cytosol)
   Genes: ECW_m3288

15. CDP diacylglycerol synthetase n C140 (DASYN140), EC 2.7.7.41
   H+ + 1 2 ditetradecanoyl sn glycerol 3 phosphate + CTP => Diphosphate + CDP 1 2 ditetradecanoylglycerol  (cytosol)
   Genes: ECW_m0171

16. CDP Diacylglycerol pyrophostatase n C140 (CDAPPA140), EC 3.6.1.26
   H2O + CDP 1 2 ditetradecanoylglycerol => 2 H+ + 1 2 ditetradecanoyl sn glycerol 3 phosphate + CMP  (cytosol)
   Genes: ECW_m4270

17. Phosphatidate phosphatase n C140 (PAPA140)
   H2O + 1 2 ditetradecanoyl sn glycerol 3 phosphate => 1 2 Diacyl sn glycerol ditetradecanoyl n C14 0 + Phosphate  (cytosol)
   Genes: ECW_m1372

18. diacylglycerol kinase n C140 (DAGK140)
   1 2 Diacyl sn glycerol ditetradecanoyl n C14 0 + ATP => H+ + ADP + 1 2 ditetradecanoyl sn glycerol 3 phosphate  (cytosol)
   Genes: ECW_m4408

19. Phosphatidylglycerol synthase n C140 (PGSA140)
   Glycerol 3 phosphate + CDP 1 2 ditetradecanoylglycerol => H+ + CMP + Phosphatidylglycerophosphate ditetradecanoyl n C14 0  (cytosol)
   Genes: ECW_m2086

20. phosphatidylglycerol phosphate phosphatase n C140 (PGPP140)
   H2O + Phosphatidylglycerophosphate ditetradecanoyl n C14 0 => Phosphate + Phosphatidylglycerol ditetradecanoyl n C14 0  (cytosol)
   Genes: ECW_m0487 or ECW_m1372

21. Lysophospholipase L2 acyltransferase 2 acyl glycerophosphoethanolamine n C140 (LPLIPAL2ATE140)
   2 Acyl sn glycero 3 phosphoethanolamine n C14 0 + Phosphatidylglycerol ditetradecanoyl n C14 0 => sn Glycero 3 phosphoethanolamine + acyl phosphatidylglycerol n C14 0  (cytosol)
   Genes: ECW_m4127

22. Lysophospholipase L2 acyltransferase 2 acyl glycerophosphoglycerol n C140 (LPLIPAL2ATG140)
   2 Acyl sn glycero 3 phosphoglycerol n C14 0 + Phosphatidylglycerol ditetradecanoyl n C14 0 => Glycerophosphoglycerol + acyl phosphatidylglycerol n C14 0  (cytosol)
   Genes: ECW_m4127

23. Glycerophosphodiester phosphodiesterase Glycerophosphoglycerol (GPDDA4), EC 3.1.4.46
   H2O + Glycerophosphoglycerol => H+ + Glycerol + Glycerol 3 phosphate  (cytosol)
   Genes: ECW_m3708

24. glycerol 3 phosphate acyltransferase C141 (G3PAT141), EC 2.3.1.15
   cis tetradec 7 enoyl [acyl carrier protein] n C14 1 + Glycerol 3 phosphate => acyl carrier protein + 1 tetradec 7 enoyl sn glycerol 3 phosphate  (cytosol)
   Genes: ECW_m4407

25. 1 tetradec 7 enoyl sn glycerol 3 phosphate O acyltransferase n C141 (AGPAT141), EC 2.3.1.51
   cis tetradec 7 enoyl [acyl carrier protein] n C14 1 + 1 tetradec 7 enoyl sn glycerol 3 phosphate => acyl carrier protein + 1 2 ditetradec 7 enoyl sn glycerol 3 phosphate  (cytosol)
   Genes: ECW_m3288

26. CDP diacylglycerol synthetase n C141 (DASYN141), EC 2.7.7.41
   H+ + 1 2 ditetradec 7 enoyl sn glycerol 3 phosphate + CTP => Diphosphate + CDP 1 2 ditetradec 7 enoylglycerol  (cytosol)
   Genes: ECW_m0171

27. CDP Diacylglycerol pyrophostatase n C141 (CDAPPA141), EC 3.6.1.26
   H2O + CDP 1 2 ditetradec 7 enoylglycerol => 2 H+ + 1 2 ditetradec 7 enoyl sn glycerol 3 phosphate + CMP  (cytosol)
   Genes: ECW_m4270

28. Phosphatidate phosphatase n C141 (PAPA141)
   H2O + 1 2 ditetradec 7 enoyl sn glycerol 3 phosphate => 1 2 Diacyl sn glycerol ditetradec 7 enoyl n C14 1 + Phosphate  (cytosol)
   Genes: ECW_m1372

29. diacylglycerol kinase n C141 (DAGK141)
   1 2 Diacyl sn glycerol ditetradec 7 enoyl n C14 1 + ATP => H+ + ADP + 1 2 ditetradec 7 enoyl sn glycerol 3 phosphate  (cytosol)
   Genes: ECW_m4408

30. Phosphatidylglycerol synthase n C141 (PGSA141)
   Glycerol 3 phosphate + CDP 1 2 ditetradec 7 enoylglycerol => H+ + CMP + Phosphatidylglycerophosphate ditetradec 7 enoyl n C14 1  (cytosol)
   Genes: ECW_m2086

31. phosphatidylglycerol phosphate phosphatase n C141 (PGPP141)
   H2O + Phosphatidylglycerophosphate ditetradec 7 enoyl n C14 1 => Phosphate + Phosphatidylglycerol ditetradec 7 enoyl n C14 1  (cytosol)
   Genes: ECW_m0487 or ECW_m1372

32. Lysophospholipase L2 acyltransferase 2 acyl glycerophosphoethanolamine n C141 (LPLIPAL2ATE141)
   2 Acyl sn glycero 3 phosphoethanolamine n C14 1 + Phosphatidylglycerol ditetradec 7 enoyl n C14 1 => sn Glycero 3 phosphoethanolamine + acyl phosphatidylglycerol n C14 1  (cytosol)
   Genes: ECW_m4127

33. Lysophospholipase L2 acyltransferase 2 acyl glycerophosphoglycerol n C141 (LPLIPAL2ATG141)
   2 Acyl sn glycero 3 phosphoglycerol n C14 1 + Phosphatidylglycerol ditetradec 7 enoyl n C14 1 => Glycerophosphoglycerol + acyl phosphatidylglycerol n C14 1  (cytosol)
   Genes: ECW_m4127

34. Phosphatidylserine syntase n C141 (PSSA141)
   L_Serine + CDP 1 2 ditetradec 7 enoylglycerol => H+ + CMP + phosphatidylserine ditetradec 7 enoyl n C14 1  (cytosol)
   Genes: ECW_m2814

35. Phosphatidylserine decarboxylase n C141 (PSD141)
   H+ + phosphatidylserine ditetradec 7 enoyl n C14 1 => phosphatidylethanolamine ditetradec 7 enoyl n C14 1 + CO2  (cytosol)
   Genes: ECW_m4522

36. glycerol 3 phosphate acyltransferase C160 (G3PAT160), EC 2.3.1.15
   Palmitoyl ACP n C16 0ACP + Glycerol 3 phosphate => acyl carrier protein + 1 hexadecanoyl sn glycerol 3 phosphate  (cytosol)
   Genes: ECW_m4407

37. 1 hexadecanoyl sn glycerol 3 phosphate O acyltransferase n C160 (AGPAT160), EC 2.3.1.51
   Palmitoyl ACP n C16 0ACP + 1 hexadecanoyl sn glycerol 3 phosphate => acyl carrier protein + 1 2 dihexadecanoyl sn glycerol 3 phosphate  (cytosol)
   Genes: ECW_m3288

38. CDP diacylglycerol synthetase n C160 (DASYN160), EC 2.7.7.41
   H+ + 1 2 dihexadecanoyl sn glycerol 3 phosphate + CTP => Diphosphate + CDP 1 2 dihexadecanoylglycerol  (cytosol)
   Genes: ECW_m0171

39. CDP Diacylglycerol pyrophostatase n C160 (CDAPPA160), EC 3.6.1.26
   H2O + CDP 1 2 dihexadecanoylglycerol => 2 H+ + 1 2 dihexadecanoyl sn glycerol 3 phosphate + CMP  (cytosol)
   Genes: ECW_m4270

40. Phosphatidate phosphatase n C160 (PAPA160), EC 3.1.3.4
   H2O + 1 2 dihexadecanoyl sn glycerol 3 phosphate => 1 2 Diacyl sn glycerol dihexadecanoyl n C16 0 + Phosphate  (cytosol)
   Genes: ECW_m1372

41. diacylglycerol kinase n C160 (DAGK160), EC 2.7.1.107
   1 2 Diacyl sn glycerol dihexadecanoyl n C16 0 + ATP => H+ + ADP + 1 2 dihexadecanoyl sn glycerol 3 phosphate  (cytosol)
   Genes: ECW_m4408

42. Phosphatidylglycerol synthase n C160 (PGSA160), EC 2.7.8.5
   Glycerol 3 phosphate + CDP 1 2 dihexadecanoylglycerol => H+ + CMP + Phosphatidylglycerophosphate dihexadecanoyl n C16 0  (cytosol)
   Genes: ECW_m2086

43. phosphatidylglycerol phosphate phosphatase n C160 (PGPP160), EC 3.1.3.27
   H2O + Phosphatidylglycerophosphate dihexadecanoyl n C16 0 => Phosphate + Phosphatidylglycerol dihexadecanoyl n C16 0  (cytosol)
   Genes: ECW_m0487 or ECW_m1372

44. Lysophospholipase L2 acyltransferase 2 acyl glycerophosphoethanolamine n C160 (LPLIPAL2ATE160)
   2 Acyl sn glycero 3 phosphoethanolamine n C16 0 + Phosphatidylglycerol dihexadecanoyl n C16 0 => sn Glycero 3 phosphoethanolamine + acyl phosphatidylglycerol n C16 0  (cytosol)
   Genes: ECW_m4127

45. Lysophospholipase L2 acyltransferase 2 acyl glycerophosphoglycerol n C160 (LPLIPAL2ATG160)
   2 Acyl sn glycero 3 phosphoglycerol n C16 0 + Phosphatidylglycerol dihexadecanoyl n C16 0 => Glycerophosphoglycerol + acyl phosphatidylglycerol n C16 0  (cytosol)
   Genes: ECW_m4127

46. Phosphatidylserine syntase n C160 (PSSA160), EC 2.7.8.8
   L_Serine + CDP 1 2 dihexadecanoylglycerol => H+ + CMP + phosphatidylserine dihexadecanoyl n C16 0  (cytosol)
   Genes: ECW_m2814

47. Phosphatidylserine decarboxylase n C160 (PSD160), EC 4.1.1.65
   H+ + phosphatidylserine dihexadecanoyl n C16 0 => phosphatidylethanolamine dihexadecanoyl n C16 0 + CO2  (cytosol)
   Genes: ECW_m4522

48. glycerol 3 phosphate acyltransferase C161 (G3PAT161), EC 2.3.1.15
   cis hexadec 9 enoyl [acyl carrier protein] n C16 1 + Glycerol 3 phosphate => acyl carrier protein + 1 hexadec 9 enoyl sn glycerol 3 phosphate  (cytosol)
   Genes: ECW_m4407

49. 1 hexadec 7 enoyl sn glycerol 3 phosphate O acyltransferase n C161 (AGPAT161), EC 2.3.1.51
   cis hexadec 9 enoyl [acyl carrier protein] n C16 1 + 1 hexadec 9 enoyl sn glycerol 3 phosphate => acyl carrier protein + 1 2 dihexadec 9 enoyl sn glycerol 3 phosphate  (cytosol)
   Genes: ECW_m3288

50. CDP diacylglycerol synthetase n C161 (DASYN161), EC 2.7.7.41
   H+ + 1 2 dihexadec 9 enoyl sn glycerol 3 phosphate + CTP => Diphosphate + CDP 1 2 dihexadec 9 enoylglycerol  (cytosol)
   Genes: ECW_m0171

51. CDP Diacylglycerol pyrophostatase n C161 (CDAPPA161), EC 3.6.1.26
   H2O + CDP 1 2 dihexadec 9 enoylglycerol => 2 H+ + 1 2 dihexadec 9 enoyl sn glycerol 3 phosphate + CMP  (cytosol)
   Genes: ECW_m4270

52. Phosphatidate phosphatase n C161 (PAPA161)
   H2O + 1 2 dihexadec 9 enoyl sn glycerol 3 phosphate => 1 2 Diacyl sn glycerol dihexadec 9 enoyl n C16 1 + Phosphate  (cytosol)
   Genes: ECW_m1372

53. diacylglycerol kinase n C161 (DAGK161)
   1 2 Diacyl sn glycerol dihexadec 9 enoyl n C16 1 + ATP => H+ + ADP + 1 2 dihexadec 9 enoyl sn glycerol 3 phosphate  (cytosol)
   Genes: ECW_m4408

54. Phosphatidylglycerol synthase n C161 (PGSA161), EC 2.7.8.5
   Glycerol 3 phosphate + CDP 1 2 dihexadec 9 enoylglycerol => H+ + CMP + Phosphatidylglycerophosphate dihexadec 9 enoyl n C16 1  (cytosol)
   Genes: ECW_m2086

55. phosphatidylglycerol phosphate phosphatase n C161 (PGPP161), EC 3.1.3.27
   H2O + Phosphatidylglycerophosphate dihexadec 9 enoyl n C16 1 => Phosphate + Phosphatidylglycerol dihexadec 9 enoyl n C16 1  (cytosol)
   Genes: ECW_m0487 or ECW_m1372

56. cyclopropane fatty acid synthase Phosphatidylglycerol n C160 (CFAS160G), EC 2.1.1.79
   Phosphatidylglycerol dihexadec 9 enoyl n C16 1 + 2 S Adenosyl L methionine => 2 H+ + 2 S Adenosyl L homocysteine + cyclopropane phosphatidylglycerol dihexadec 9 10 cyclo anoyl n C16 0 cyclo  (cytosol)
   Genes: ECW_m1828

57. Lysophospholipase L2 acyltransferase 2 acyl glycerophosphoethanolamine n C161 (LPLIPAL2ATE161)
   2 Acyl sn glycero 3 phosphoethanolamine n C16 1 + Phosphatidylglycerol dihexadec 9 enoyl n C16 1 => sn Glycero 3 phosphoethanolamine + acyl phosphatidylglycerol n C16 1  (cytosol)
   Genes: ECW_m4127

58. Lysophospholipase L2 acyltransferase 2 acyl glycerophosphoglycerol n C161 (LPLIPAL2ATG161)
   2 Acyl sn glycero 3 phosphoglycerol n C16 1 + Phosphatidylglycerol dihexadec 9 enoyl n C16 1 => Glycerophosphoglycerol + acyl phosphatidylglycerol n C16 1  (cytosol)
   Genes: ECW_m4127

59. Phosphatidylserine syntase n C161 (PSSA161), EC 2.7.8.8
   L_Serine + CDP 1 2 dihexadec 9 enoylglycerol => H+ + CMP + phosphatidylserine dihexadec 9 enoyl n C16 1  (cytosol)
   Genes: ECW_m2814

60. Phosphatidylserine decarboxylase n C161 (PSD161), EC 4.1.1.65
   H+ + phosphatidylserine dihexadec 9 enoyl n C16 1 => phosphatidylethanolamine dihexadec 9enoyl n C16 1 + CO2  (cytosol)
   Genes: ECW_m4522

61. cyclopropane fatty acid synthase Phosphatidylethanolamine n C160 (CFAS160E), EC 2.1.1.79
   phosphatidylethanolamine dihexadec 9enoyl n C16 1 + 2 S Adenosyl L methionine => 2 H+ + 2 S Adenosyl L homocysteine + cyclopropane phosphatidylethanolamine dihexadec 9 10 cyclo anoyl n C16 0 cyclo  (cytosol)
   Genes: ECW_m1828

62. glycerol 3 phosphate acyltransferase C180 (G3PAT180), EC 2.3.1.15
   Octadecanoyl ACP n C18 0ACP + Glycerol 3 phosphate => acyl carrier protein + 1 octadecanoyl sn glycerol 3 phosphate  (cytosol)
   Genes: ECW_m4407

63. 1 octadecanoyl sn glycerol 3 phosphate O acyltransferase n C180 (AGPAT180), EC 2.3.1.51
   Octadecanoyl ACP n C18 0ACP + 1 octadecanoyl sn glycerol 3 phosphate => acyl carrier protein + 1 2 dioctadecanoyl sn glycerol 3 phosphate  (cytosol)
   Genes: ECW_m3288

64. CDP diacylglycerol synthetase n C180 (DASYN180), EC 2.7.7.41
   H+ + 1 2 dioctadecanoyl sn glycerol 3 phosphate + CTP => Diphosphate + CDP 1 2 dioctadecanoylglycerol  (cytosol)
   Genes: ECW_m0171

65. CDP Diacylglycerol pyrophostatase n C180 (CDAPPA180), EC 3.6.1.26
   H2O + CDP 1 2 dioctadecanoylglycerol => 2 H+ + 1 2 dioctadecanoyl sn glycerol 3 phosphate + CMP  (cytosol)
   Genes: ECW_m4270

66. Phosphatidate phosphatase n C180 (PAPA180)
   H2O + 1 2 dioctadecanoyl sn glycerol 3 phosphate => 1 2 Diacyl sn glycerol dioctadecanoyl n C18 0 + Phosphate  (cytosol)
   Genes: ECW_m1372

67. diacylglycerol kinase n C180 (DAGK180)
   1 2 Diacyl sn glycerol dioctadecanoyl n C18 0 + ATP => H+ + ADP + 1 2 dioctadecanoyl sn glycerol 3 phosphate  (cytosol)
   Genes: ECW_m4408

68. Phosphatidylglycerol synthase n C180 (PGSA180), EC 2.7.8.5
   Glycerol 3 phosphate + CDP 1 2 dioctadecanoylglycerol => H+ + CMP + Phosphatidylglycerophosphate dioctadecanoyl n C18 0  (cytosol)
   Genes: ECW_m2086

69. phosphatidylglycerol phosphate phosphatase n C180 (PGPP180), EC 3.1.3.27
   H2O + Phosphatidylglycerophosphate dioctadecanoyl n C18 0 => Phosphate + Phosphatidylglycerol dioctadecanoyl n C18 0  (cytosol)
   Genes: ECW_m0487 or ECW_m1372

70. Lysophospholipase L2 acyltransferase 2 acyl glycerophosphoethanolamine n C180 (LPLIPAL2ATE180)
   2 Acyl sn glycero 3 phosphoethanolamine n C18 0 + Phosphatidylglycerol dioctadecanoyl n C18 0 => sn Glycero 3 phosphoethanolamine + acyl phosphatidylglycerol n C18 0  (cytosol)
   Genes: ECW_m4127

71. Lysophospholipase L2 acyltransferase 2 acyl glycerophosphoglycerol n C180 (LPLIPAL2ATG180)
   2 Acyl sn glycero 3 phosphoglycerol n C18 0 + Phosphatidylglycerol dioctadecanoyl n C18 0 => Glycerophosphoglycerol + acyl phosphatidylglycerol n C18 0  (cytosol)
   Genes: ECW_m4127

72. Phosphatidylserine syntase n C180 (PSSA180), EC 2.7.8.8
   L_Serine + CDP 1 2 dioctadecanoylglycerol => H+ + CMP + phosphatidylserine dioctadecanoyl n C18 0  (cytosol)
   Genes: ECW_m2814

73. Phosphatidylserine decarboxylase n C180 (PSD180), EC 4.1.1.65
   H+ + phosphatidylserine dioctadecanoyl n C18 0 => phosphatidylethanolamine dioctadecanoyl n C18 0 + CO2  (cytosol)
   Genes: ECW_m4522

74. glycerol 3 phosphate acyltransferase C181 (G3PAT181), EC 2.3.1.15
   cis octadec 11 enoyl [acyl carrier protein] n C18 1 + Glycerol 3 phosphate => acyl carrier protein + 1 octadec 11 enoyl sn glycerol 3 phosphate  (cytosol)
   Genes: ECW_m4407

75. 1 octadec 7 enoyl sn glycerol 3 phosphate O acyltransferase n C181 (AGPAT181), EC 2.3.1.51
   cis octadec 11 enoyl [acyl carrier protein] n C18 1 + 1 octadec 11 enoyl sn glycerol 3 phosphate => acyl carrier protein + 1 2 dioctadec 11 enoyl sn glycerol 3 phosphate  (cytosol)
   Genes: ECW_m3288

76. CDP diacylglycerol synthetase n C181 (DASYN181), EC 2.7.7.41
   H+ + 1 2 dioctadec 11 enoyl sn glycerol 3 phosphate + CTP => Diphosphate + CDP 1 2 dioctadec 11 enoylglycerol  (cytosol)
   Genes: ECW_m0171

77. CDP Diacylglycerol pyrophostatase n C181 (CDAPPA181), EC 3.6.1.26
   H2O + CDP 1 2 dioctadec 11 enoylglycerol => 2 H+ + 1 2 dioctadec 11 enoyl sn glycerol 3 phosphate + CMP  (cytosol)
   Genes: ECW_m4270

78. Phosphatidate phosphatase n C181 (PAPA181)
   H2O + 1 2 dioctadec 11 enoyl sn glycerol 3 phosphate => 1 2 Diacyl sn glycerol dioctadec 11 enoyl n C18 1 + Phosphate  (cytosol)
   Genes: ECW_m1372

79. diacylglycerol kinase n C181 (DAGK181)
   1 2 Diacyl sn glycerol dioctadec 11 enoyl n C18 1 + ATP => H+ + ADP + 1 2 dioctadec 11 enoyl sn glycerol 3 phosphate  (cytosol)
   Genes: ECW_m4408

80. Phosphatidylglycerol synthase n C181 (PGSA181), EC 2.7.8.5
   Glycerol 3 phosphate + CDP 1 2 dioctadec 11 enoylglycerol => H+ + CMP + Phosphatidylglycerophosphate dioctadec 11 enoyl n C18 1  (cytosol)
   Genes: ECW_m2086

81. phosphatidylglycerol phosphate phosphatase n C181 (PGPP181), EC 3.1.3.27
   H2O + Phosphatidylglycerophosphate dioctadec 11 enoyl n C18 1 => Phosphate + Phosphatidylglycerol dioctadec 11 enoyl n C18 1  (cytosol)
   Genes: ECW_m1372 or ECW_m0487

82. cyclopropane fatty acid synthase Phosphatidylglycerol n C180 (CFAS180G), EC 2.1.1.79
   Phosphatidylglycerol dioctadec 11 enoyl n C18 1 + 2 S Adenosyl L methionine => 2 H+ + 2 S Adenosyl L homocysteine + cyclopropane phosphatidylglycerol dioctadec 11 12 cyclo anoyl n C18 0 cyclo  (cytosol)
   Genes: ECW_m1828

83. Lysophospholipase L2 acyltransferase 2 acyl glycerophosphoethanolamine n C181 (LPLIPAL2ATE181)
   2 Acyl sn glycero 3 phosphoethanolamine n C18 1 + Phosphatidylglycerol dioctadec 11 enoyl n C18 1 => sn Glycero 3 phosphoethanolamine + acyl phosphatidylglycerol n C18 1  (cytosol)
   Genes: ECW_m4127

84. Lysophospholipase L2 acyltransferase 2 acyl glycerophosphoglycerol n C181 (LPLIPAL2ATG181)
   2 Acyl sn glycero 3 phosphoglycerol n C18 1 + Phosphatidylglycerol dioctadec 11 enoyl n C18 1 => Glycerophosphoglycerol + acyl phosphatidylglycerol n C18 1  (cytosol)
   Genes: ECW_m4127

85. Phosphatidylserine syntase n C181 (PSSA181), EC 2.7.8.8
   L_Serine + CDP 1 2 dioctadec 11 enoylglycerol => H+ + CMP + phosphatidylserine dioctadec 11 enoyl n C18 1  (cytosol)
   Genes: ECW_m2814

86. Phosphatidylserine decarboxylase n C181 (PSD181), EC 4.1.1.65
   H+ + phosphatidylserine dioctadec 11 enoyl n C18 1 => phosphatidylethanolamine dioctadec 11 enoyl n C18 1 + CO2  (cytosol)
   Genes: ECW_m4522

87. cyclopropane fatty acid synthase Phosphatidylethanolamine n C180 (CFAS180E), EC 2.1.1.79
   phosphatidylethanolamine dioctadec 11 enoyl n C18 1 + 2 S Adenosyl L methionine => 2 H+ + 2 S Adenosyl L homocysteine + cyclopropane phosphatidylethanolamine dioctadec 11 12 cyclo anoyl n C18 0 cyclo  (cytosol)
   Genes: ECW_m1828

88. Phosphatidylserine syntase n C140 (PSSA140)
   L_Serine + CDP 1 2 ditetradecanoylglycerol => H+ + CMP + phosphatidylserine ditetradecanoyl n C14 0  (cytosol)
   Genes: ECW_m2814

89. Phosphatidylserine decarboxylase n C140 (PSD140)
   H+ + phosphatidylserine ditetradecanoyl n C14 0 => phosphatidylethanolamine ditetradecanoyl n C14 0 + CO2  (cytosol)
   Genes: ECW_m4522

90. Lysophospholipase L2 acyltransferase 2 acyl glycerophosphoglycerol n C120 (LPLIPAL2ATG120)
   2 Acyl sn glycero 3 phosphoglycerol n C12 0 + Phosphatidylglycerol didodecanoyl n C12 0 => Glycerophosphoglycerol + acyl phosphatidylglycerol n C12 0  (cytosol)
   Genes: ECW_m4127

91. Phosphatidylserine syntase n C120 (PSSA120), EC 2.7.8.8
   L_Serine + CDP 1 2 didodecanoylglycerol => H+ + CMP + phosphatidylserine didodecanoyl n C12 0  (cytosol)
   Genes: ECW_m2814

92. Phosphatidylserine decarboxylase n C120 (PSD120), EC 4.1.1.65
   H+ + phosphatidylserine didodecanoyl n C12 0 => phosphatidylethanolamine didodecanoyl n C12 0 + CO2  (cytosol)
   Genes: ECW_m4522

93. Glycerophosphodiester phosphodiesterase Glycerophosphocholine (GPDDA1pp), EC 3.1.4.2, 3.1.4.46
   H2O + sn Glycero 3 phosphocholine => H+ + Choline + Glycerol 3 phosphate  (periplasm)
   Genes: ECW_m2433

94. Glycerophosphodiester phosphodiesterase Glycerophosphoserine (GPDDA3), EC 3.1.4.46
   H2O + Glycerophosphoserine => H+ + Glycerol 3 phosphate + L_Serine  (cytosol)
   Genes: ECW_m3708

95. Glycerophosphodiester phosphodiesterase Glycerophosphoserine (GPDDA3pp), EC 3.1.4.46
   H2O + Glycerophosphoserine => H+ + Glycerol 3 phosphate + L_Serine  (periplasm)
   Genes: ECW_m2433

96. Glycerophosphodiester phosphodiesterase Glycerophosphoinositol (GPDDA5), EC 3.1.4.44
   H2O + sn Glycero 3 phospho 1 inositol => H+ + Glycerol 3 phosphate + myo_Inositol  (cytosol)
   Genes: ECW_m3708

97. Glycerophosphodiester phosphodiesterase Glycerophosphoinositol (GPDDA5pp), EC 3.1.4.44
   H2O + sn Glycero 3 phospho 1 inositol => H+ + Glycerol 3 phosphate + myo_Inositol  (periplasm)
   Genes: ECW_m2433

98. Lysophospholipase L2 2 acylglycerophosphotidate n C120 (LPLIPAL2A120), EC 3.1.1.5
   H2O + 2 dodecanoyl sn glycerol 3 phosphate => 2 H+ + Dodecanoate n C12 0 + Glycerol 3 phosphate  (cytosol)
   Genes: ECW_m4127

99. 2 acyl glycerophospho ethanolamine acyltransferase n C120 (2AGPEAT120)
   ATP + 2 Acyl sn glycero 3 phosphoethanolamine n C12 0 + Dodecanoate n C12 0 => AMP + Diphosphate + phosphatidylethanolamine didodecanoyl n C12 0  (cytosol)
   Genes: ECW_m3079

100. 2 acyl glycerophospho glycerol acyltransferase n C120 (2AGPGAT120)
   ATP + Dodecanoate n C12 0 + 2 Acyl sn glycero 3 phosphoglycerol n C12 0 => AMP + Diphosphate + Phosphatidylglycerol didodecanoyl n C12 0  (cytosol)
   Genes: ECW_m3079

101. Lysophospholipase L2 2 acylglycerophosphotidate n C140 (LPLIPAL2A140), EC 3.1.1.5
   H2O + 2 tetradecanoyl sn glycerol 3 phosphate => 2 H+ + tetradecanoate n C14 0 + Glycerol 3 phosphate  (cytosol)
   Genes: ECW_m4127

102. 2 acyl glycerophospho ethanolamine acyltransferase n C140 (2AGPEAT140)
   ATP + 2 Acyl sn glycero 3 phosphoethanolamine n C14 0 + tetradecanoate n C14 0 => AMP + Diphosphate + phosphatidylethanolamine ditetradecanoyl n C14 0  (cytosol)
   Genes: ECW_m3079

103. 2 acyl glycerophospho glycerol acyltransferase n C140 (2AGPGAT140)
   ATP + tetradecanoate n C14 0 + 2 Acyl sn glycero 3 phosphoglycerol n C14 0 => AMP + Diphosphate + Phosphatidylglycerol ditetradecanoyl n C14 0  (cytosol)
   Genes: ECW_m3079

104. Lysophospholipase L2 2 acylglycerophosphotidate n C141 (LPLIPAL2A141), EC 3.1.1.5
   H2O + 2 tetradec 7 enoyl sn glycerol 3 phosphate => 2 H+ + tetradecenoate n C14 1 + Glycerol 3 phosphate  (cytosol)
   Genes: ECW_m4127

105. 2 acyl glycerophospho ethanolamine acyltransferase n C141 (2AGPEAT141)
   ATP + 2 Acyl sn glycero 3 phosphoethanolamine n C14 1 + tetradecenoate n C14 1 => AMP + Diphosphate + phosphatidylethanolamine ditetradec 7 enoyl n C14 1  (cytosol)
   Genes: ECW_m3079

106. 2 acyl glycerophospho glycerol acyltransferase n C141 (2AGPGAT141)
   ATP + tetradecenoate n C14 1 + 2 Acyl sn glycero 3 phosphoglycerol n C14 1 => AMP + Diphosphate + Phosphatidylglycerol ditetradec 7 enoyl n C14 1  (cytosol)
   Genes: ECW_m3079

107. Lysophospholipase L2 2 acylglycerophosphotidate n C160 (LPLIPAL2A160), EC 3.1.1.5
   H2O + 2 hexadecanoyl sn glycerol 3 phosphate => 2 H+ + Hexadecanoate n C16 0 + Glycerol 3 phosphate  (cytosol)
   Genes: ECW_m4127

108. 2 acyl glycerophospho ethanolamine acyltransferase n C160 (2AGPEAT160), EC 2.3.1.40
   ATP + 2 Acyl sn glycero 3 phosphoethanolamine n C16 0 + Hexadecanoate n C16 0 => AMP + Diphosphate + phosphatidylethanolamine dihexadecanoyl n C16 0  (cytosol)
   Genes: ECW_m3079

109. 2 acyl glycerophospho glycerol acyltransferase n C160 (2AGPGAT160)
   ATP + Hexadecanoate n C16 0 + 2 Acyl sn glycero 3 phosphoglycerol n C16 0 => AMP + Diphosphate + Phosphatidylglycerol dihexadecanoyl n C16 0  (cytosol)
   Genes: ECW_m3079

110. Lysophospholipase L2 2 acylglycerophosphotidate n C161 (LPLIPAL2A161)
   H2O + 2 hexadec 9 enoyl sn glycerol 3 phosphate => 2 H+ + Hexadecenoate n C16 1 + Glycerol 3 phosphate  (cytosol)
   Genes: ECW_m4127

111. 2 acyl glycerophospho ethanolamine acyltransferase n C161 (2AGPEAT161)
   ATP + 2 Acyl sn glycero 3 phosphoethanolamine n C16 1 + Hexadecenoate n C16 1 => AMP + Diphosphate + phosphatidylethanolamine dihexadec 9enoyl n C16 1  (cytosol)
   Genes: ECW_m3079

112. 2 acyl glycerophospho glycerol acyltransferase n C161 (2AGPGAT161)
   ATP + Hexadecenoate n C16 1 + 2 Acyl sn glycero 3 phosphoglycerol n C16 1 => AMP + Diphosphate + Phosphatidylglycerol dihexadec 9 enoyl n C16 1  (cytosol)
   Genes: ECW_m3079

113. Lysophospholipase L2 2 acylglycerophosphotidate n C180 (LPLIPAL2A180), EC 3.1.1.5
   H2O + 2 octadecanoyl sn glycerol 3 phosphate => 2 H+ + octadecanoate n C18 0 + Glycerol 3 phosphate  (cytosol)
   Genes: ECW_m4127

114. 2 acyl glycerophospho ethanolamine acyltransferase n C180 (2AGPEAT180), EC 2.3.1.40
   ATP + 2 Acyl sn glycero 3 phosphoethanolamine n C18 0 + octadecanoate n C18 0 => AMP + Diphosphate + phosphatidylethanolamine dioctadecanoyl n C18 0  (cytosol)
   Genes: ECW_m3079